143 (SBRG/bigg_models): Glyoxylate Metabolism
Organism: an organism or community that the file does not name
4 reactions and 4 genes.

reaction | equation | compartment | EC | gene rule | PMID
Glyoxalate carboligase | 2 Glyoxylate + H+ => CO2 + 2-Hydroxy-3-oxopropanoate | cytosol | 4.1.1.47 | ECP_0568 | -
Glycerate kinase | (R)-Glycerate + ATP => 3-Phospho-D-glycerate + ADP + H+ | cytosol | 2.7.1.31 | ECP_0574 | -
Glycolate dehydrogenase (NAD) | Nicotinamide adenine dinucleotide - reduced + Glyoxylate + H+ => Glycolate + Nicotinamide adenine dinucleotide | cytosol | 1.1.1.26, 1.1.1.29, 1.1.1.79 | ECP_3656 or ECP_1025 | -
Glycolate dehydrogenase (NADP) | Glyoxylate + Nicotinamide adenine dinucleotide phosphate - reduced + H+ => Glycolate + Nicotinamide adenine dinucleotide phosphate | cytosol | 1.1.1.79 | ECP_1025 or ECP_3656 | -

Genes: ECP_0568, ECP_0574, ECP_3656, ECP_1025